A KEGG organism pathway
Organism: Mongoliitalea daihaiensis (Prokaryotes > Bacteria > Bacteroidota > Mongoliitalea)
The steps and any description are KEGG's general ones. This genome's genes are matched to them by orthology.

## Reaction sequence 1
1) Pyruvate => (S)-2-Acetolactate. (S)-2-Acetolactate + CO2 <=> 2 Pyruvate (R00226, EC 2.2.1.6). Catalysed by acetolactate synthase I/II/III large subunit: ilvB (IPZ59_02430), IPZ59_17040; acetolactate synthase I/III small subunit: ilvN (IPZ59_02425).
2) (S)-2-Acetolactate <=> 3-Hydroxy-3-methyl-2-oxobutanoic acid (R05071, EC 1.1.1.86). Catalysed by ketol-acid reductoisomerase: ilvC (IPZ59_02420).
3) 3-Hydroxy-3-methyl-2-oxobutanoic acid => (R)-2,3-Dihydroxy-3-methylbutanoate. (R)-2,3-Dihydroxy-3-methylbutanoate + NADP+ <=> 3-Hydroxy-3-methyl-2-oxobutanoic acid + NADPH + H+ (R04440, EC 1.1.1.86). Catalysed by ketol-acid reductoisomerase: ilvC.
- Alternative to steps 2-3: (S)-2-Acetolactate => (R)-2,3-Dihydroxy-3-methylbutanoate. (R)-2,3-Dihydroxy-3-methylbutanoate + NADP+ <=> (S)-2-Acetolactate + NADPH + H+ (R04439, EC 1.1.1.86). Catalysed by ketol-acid reductoisomerase: ilvC.
4) (R)-2,3-Dihydroxy-3-methylbutanoate => 3-Methyl-2-oxobutanoic acid. (R)-2,3-Dihydroxy-3-methylbutanoate <=> 3-Methyl-2-oxobutanoic acid + H2O (R04441, EC 4.2.1.9). Catalysed by dihydroxy-acid dehydratase: ilvD (IPZ59_02435).
5) 3-Methyl-2-oxobutanoic acid <=> L-Valine. L-Valine + 2-Oxoglutarate <=> 3-Methyl-2-oxobutanoic acid + L-Glutamate (R01214, EC 2.6.1.42). Catalysed by branched-chain amino acid aminotransferase: IPZ59_10935, IPZ59_18570.
6) New starting compound: 2-Oxobutanoate => (S)-2-Aceto-2-hydroxybutanoate. Pyruvate + 2-Oxobutanoate <=> (S)-2-Aceto-2-hydroxybutanoate + CO2 (R08648, EC 2.2.1.6). Catalysed by acetolactate synthase I/II/III large subunit: ilvB, IPZ59_17040; acetolactate synthase I/III small subunit: ilvN.
7) (S)-2-Aceto-2-hydroxybutanoate <=> (R)-3-Hydroxy-3-methyl-2-oxopentanoate (R05069, EC 1.1.1.86). Catalysed by ketol-acid reductoisomerase: ilvC.
8) (R)-3-Hydroxy-3-methyl-2-oxopentanoate => (R)-2,3-Dihydroxy-3-methylpentanoate. (R)-2,3-Dihydroxy-3-methylpentanoate + NADP+ <=> (R)-3-Hydroxy-3-methyl-2-oxopentanoate + NADPH + H+ (R05068, EC 1.1.1.86). Catalysed by ketol-acid reductoisomerase: ilvC.
9) (R)-2,3-Dihydroxy-3-methylpentanoate => (S)-3-Methyl-2-oxopentanoic acid. (R)-2,3-Dihydroxy-3-methylpentanoate <=> (S)-3-Methyl-2-oxopentanoic acid + H2O (R05070, EC 4.2.1.9). Catalysed by dihydroxy-acid dehydratase: ilvD.
10) (S)-3-Methyl-2-oxopentanoic acid <=> L-Isoleucine. L-Isoleucine + 2-Oxoglutarate <=> (S)-3-Methyl-2-oxopentanoic acid + L-Glutamate (R02199, EC 2.6.1.42). Catalysed by branched-chain amino acid aminotransferase: IPZ59_10935, IPZ59_18570.

## Reaction sequence 2
1) Oxaloacetate + Acetyl-CoA => Citrate. Citrate + CoA <=> Acetyl-CoA + H2O + Oxaloacetate (R00351, EC 2.3.3.1). Catalysed by citrate synthase: IPZ59_11585.
2) Citrate => Isocitrate. Citrate <=> cis-Aconitate + H2O (R01325, EC 4.2.1.3). Catalysed by aconitate hydratase A / 2-methylisocitrate dehydratase: IPZ59_18860. Then: Isocitrate <=> cis-Aconitate + H2O (R01900, EC 4.2.1.3). Catalysed by aconitate hydratase A / 2-methylisocitrate dehydratase: IPZ59_18860. Alternatively: Citrate <=> Isocitrate (R01324, EC 4.2.1.3). Catalysed by aconitate hydratase A / 2-methylisocitrate dehydratase: IPZ59_18860.
3) Isocitrate => 2-Oxoglutarate. Isocitrate + NADP+ <=> Oxalosuccinate + NADPH + H+ (R01899, EC 1.1.1.42). Catalysed by isocitrate dehydrogenase: IPZ59_10750, IPZ59_19615. Then: Oxalosuccinate <=> 2-Oxoglutarate + CO2 (R00268, EC 1.1.1.42). Catalysed by isocitrate dehydrogenase: IPZ59_10750, IPZ59_19615. Alternatively: Isocitrate + NADP+ <=> 2-Oxoglutarate + CO2 + NADPH + H+ (R00267, EC 1.1.1.42). Catalysed by isocitrate dehydrogenase: IPZ59_10750, IPZ59_19615.

## Reaction sequence 3
1) Pyruvate => (R)-2-Methylmalate. Acetyl-CoA + Pyruvate + H2O <=> (R)-2-Methylmalate + CoA (R07399, EC 2.3.3.21). Catalysed by (R)-citramalate synthase: IPZ59_02400.
2) (R)-2-Methylmalate => 2-Methylmaleate. (R)-2-Methylmalate <=> 2-Methylmaleate + H2O (R03896, EC 4.2.1.35). Catalysed by 3-isopropylmalate/(R)-2-methylmalate dehydratase large subunit: leuC (IPZ59_02410); 3-isopropylmalate/(R)-2-methylmalate dehydratase small subunit: leuD (IPZ59_02405).
3) 2-Methylmaleate => D-erythro-3-Methylmalate. 2-Methylmaleate + H2O <=> D-erythro-3-Methylmalate (R03898, EC 4.2.1.35). Catalysed by 3-isopropylmalate/(R)-2-methylmalate dehydratase large subunit: leuC; 3-isopropylmalate/(R)-2-methylmalate dehydratase small subunit: leuD.
4) D-erythro-3-Methylmalate => 2-Oxobutanoate. 2-Oxobutanoate + CO2 + NADH + H+ <=> D-erythro-3-Methylmalate + NAD+ (R00994, EC 1.1.1.85). Catalysed by 3-isopropylmalate dehydrogenase: leuB (IPZ59_02395).

## Reaction sequence 4
1) 3-Methyl-2-oxobutanoic acid + Acetyl-CoA => alpha-Isopropylmalate. alpha-Isopropylmalate + CoA <=> Acetyl-CoA + 3-Methyl-2-oxobutanoic acid + H2O (R01213, EC 2.3.3.13). Catalysed by 2-isopropylmalate synthase: IPZ59_02415.
2) alpha-Isopropylmalate => (2R,3S)-3-Isopropylmalate. alpha-Isopropylmalate <=> 2-Isopropylmaleate + H2O (R03968, EC 4.2.1.33). Catalysed by 3-isopropylmalate/(R)-2-methylmalate dehydratase large subunit: leuC; 3-isopropylmalate/(R)-2-methylmalate dehydratase small subunit: leuD. Then: (2R,3S)-3-Isopropylmalate <=> 2-Isopropylmaleate + H2O (R04001, EC 4.2.1.33). Catalysed by 3-isopropylmalate/(R)-2-methylmalate dehydratase large subunit: leuC; 3-isopropylmalate/(R)-2-methylmalate dehydratase small subunit: leuD.
3) (2R,3S)-3-Isopropylmalate => 4-Methyl-2-oxopentanoate. (2R,3S)-3-Isopropylmalate + NAD+ <=> (2S)-2-Isopropyl-3-oxosuccinate + NADH + H+ (R04426, EC 1.1.1.85). Catalysed by 3-isopropylmalate dehydrogenase: leuB. Then: 4-Methyl-2-oxopentanoate + CO2 <=> (2S)-2-Isopropyl-3-oxosuccinate (R01652). Non-enzymatic.

## Reaction sequence 5 (genes listed for only part of it)
1) L-Glutamate => N-Acetyl-L-glutamate. Reaction R00259. No gene is listed for this step.
2) N-Acetyl-L-glutamate => N-Acetyl-L-glutamate 5-phosphate. ATP + N-Acetyl-L-glutamate <=> ADP + N-Acetyl-L-glutamate 5-phosphate (R02649, EC 2.7.2.8). Catalysed by acetylglutamate kinase: argB (IPZ59_13695).
3) N-Acetyl-L-glutamate 5-phosphate => N-Acetyl-L-glutamate 5-semialdehyde. N-Acetyl-L-glutamate 5-semialdehyde + Orthophosphate + NADP+ <=> N-Acetyl-L-glutamate 5-phosphate + NADPH + H+ (R03443, EC 1.2.1.38). Catalysed by N-acetyl-gamma-glutamyl-phosphate reductase: IPZ59_13710.
4) N-Acetyl-L-glutamate 5-semialdehyde => N-Acetylornithine. N-Acetylornithine + 2-Oxoglutarate <=> N-Acetyl-L-glutamate 5-semialdehyde + L-Glutamate (R02283, EC 2.6.1.11). Catalysed by acetylornithine/N-succinyldiaminopimelate aminotransferase: IPZ59_13705.
5) N-Acetylornithine => L-Ornithine. N-Acetylornithine + H2O <=> Acetate + L-Ornithine (R00669, EC 3.5.1.16). Catalysed by acetylornithine deacetylase: IPZ59_13690.

## Further reactions
- L-Aspartate => 4-Phospho-L-aspartate. ATP + L-Aspartate <=> ADP + 4-Phospho-L-aspartate (R00480, EC 2.7.2.4). Catalysed by aspartate kinase: IPZ59_07885, IPZ59_08765.
- 4-Phospho-L-aspartate => L-Aspartate 4-semialdehyde. L-Aspartate 4-semialdehyde + Orthophosphate + NADP+ <=> 4-Phospho-L-aspartate + NADPH + H+ (R02291, EC 1.2.1.11). Catalysed by aspartate-semialdehyde dehydrogenase: IPZ59_02700.
- Links 2-Oxoglutarate + L-Phenylalanine and L-Glutamate + Phenylpyruvate. L-Phenylalanine + 2-Oxoglutarate <=> Phenylpyruvate + L-Glutamate (R00694, EC 2.6.1.1). Catalysed by aspartate aminotransferase: IPZ59_19715.
- Links 2-Oxoglutarate + L-Tyrosine and L-Glutamate + 3-(4-Hydroxyphenyl)pyruvate. L-Tyrosine + 2-Oxoglutarate <=> 3-(4-Hydroxyphenyl)pyruvate + L-Glutamate (R00734, EC 2.6.1.1). Catalysed by aspartate aminotransferase: IPZ59_19715.
- 2-Oxoglutarate => Succinyl-CoA. 2-Oxoglutarate + CoA + NAD+ <=> Succinyl-CoA + CO2 + NADH + H+ (R08549, EC 1.2.1.105). Catalysed by 2-oxoglutarate dehydrogenase E1 component: IPZ59_07850; dihydrolipoyl dehydrogenase: lpdA (IPZ59_07860), lpdA (IPZ59_09575); 2-oxoglutarate dehydrogenase E2 component (dihydrolipoamide succinyltransferase): odhB (IPZ59_07855), IPZ59_12910.
- 2-Oxoadipate => Glutaryl-CoA. 2-Oxoadipate + CoA + NAD+ <=> Glutaryl-CoA + CO2 + NADH + H+ (R01933, EC 1.2.1.-). Catalysed by dihydrolipoyl dehydrogenase: lpdA; 2-oxoglutarate dehydrogenase E2 component (dihydrolipoamide succinyltransferase): odhB, IPZ59_12910.
- Pyruvate => Acetyl-CoA. Pyruvate + CoA + NAD+ <=> Acetyl-CoA + CO2 + NADH + H+ (R00209, EC 1.2.1.104). Catalysed by pyruvate dehydrogenase E1 component subunit alpha: pdhA (IPZ59_07900); pyruvate dehydrogenase E1 component subunit beta: IPZ59_19000; dihydrolipoyl dehydrogenase: lpdA; pyruvate dehydrogenase E2 component (dihydrolipoyllysine-residue acetyltransferase): IPZ59_10415.
- 3-Methyl-2-oxobutanoic acid => 2-Methylpropanoyl-CoA. 3-Methyl-2-oxobutanoic acid + CoA + NAD+ <=> 2-Methylpropanoyl-CoA + CO2 + NADH + H+ (R01210, EC 1.2.1.25). Catalysed by dihydrolipoyl dehydrogenase: lpdA; 2-oxoisovalerate dehydrogenase E1 component: IPZ59_02160.
- 2-Oxobutanoate <=> (S)-2-Aminobutanoate. (S)-2-Aminobutanoate + 2-Oxoglutarate <=> 2-Oxobutanoate + L-Glutamate (R10991, EC 2.6.1.42). Catalysed by branched-chain amino acid aminotransferase: IPZ59_10935, IPZ59_18570.
- (S)-3-Methyl-2-oxopentanoic acid => (S)-2-Methylbutanoyl-CoA. (S)-3-Methyl-2-oxopentanoic acid + CoA + NAD+ <=> (S)-2-Methylbutanoyl-CoA + CO2 + NADH + H+ (R03171, EC 1.2.1.25). Catalysed by dihydrolipoyl dehydrogenase: lpdA; 2-oxoisovalerate dehydrogenase E1 component: IPZ59_02160.
- Oxaloacetate <=> L-Aspartate. L-Aspartate + 2-Oxoglutarate <=> Oxaloacetate + L-Glutamate (R00355, EC 2.6.1.1). Catalysed by aspartate aminotransferase: IPZ59_19715.
- alpha-Isopropylmalate => (2R,3S)-3-Isopropylmalate. (2R,3S)-3-Isopropylmalate <=> alpha-Isopropylmalate (R10170, EC 4.2.1.33). Catalysed by 3-isopropylmalate/(R)-2-methylmalate dehydratase large subunit: leuC; 3-isopropylmalate/(R)-2-methylmalate dehydratase small subunit: leuD.
- (2R,3S)-3-Isopropylmalate => 4-Methyl-2-oxopentanoate. (2R,3S)-3-Isopropylmalate + NAD+ <=> 4-Methyl-2-oxopentanoate + CO2 + NADH + H+ (R10052, EC 1.1.1.85). Catalysed by 3-isopropylmalate dehydrogenase: leuB.
- 4-Methyl-2-oxopentanoate <=> L-Leucine. L-Leucine + 2-Oxoglutarate <=> 4-Methyl-2-oxopentanoate + L-Glutamate (R01090, EC 2.6.1.42). Catalysed by branched-chain amino acid aminotransferase: IPZ59_10935, IPZ59_18570.
- 4-Methyl-2-oxopentanoate => 3-Methylbutanoyl-CoA. 4-Methyl-2-oxopentanoate + CoA + NAD+ <=> 3-Methylbutanoyl-CoA + CO2 + NADH + H+ (R01651, EC 1.2.1.25). Catalysed by dihydrolipoyl dehydrogenase: lpdA; 2-oxoisovalerate dehydrogenase E1 component: IPZ59_02160.
- 2-(2'-Methylthio)ethylmalic acid <=> 3-(2'-Methylthio)ethylmalic acid (R08620, EC 4.2.1.170). Catalysed by 3-isopropylmalate/(R)-2-methylmalate dehydratase large subunit: leuC.
- Links 2-Oxo-5-methylthiopentanoic acid and Homomethionine. 2-Oxo-5-methylthiopentanoic acid + L-Amino acid <=> Homomethionine + 2-Oxo acid (R08622, EC 2.6.1.-). Catalysed by branched-chain amino acid aminotransferase: IPZ59_10935, IPZ59_18570.
- 2-(3'-Methylthio)propylmalic acid <=> 3-(3'-Methylthio)propylmalic acid (R08624, EC 4.2.1.170). Catalysed by 3-isopropylmalate/(R)-2-methylmalate dehydratase large subunit: leuC.
- Links 2-Oxo-6-methylthiohexanoic acid and Dihomomethionine. 2-Oxo-6-methylthiohexanoic acid + L-Amino acid <=> Dihomomethionine + 2-Oxo acid (R08626, EC 2.6.1.-). Catalysed by branched-chain amino acid aminotransferase: IPZ59_10935, IPZ59_18570.
- 2-(4'-Methylthio)butylmalic acid <=> 3-(4'-Methylthio)butylmalic acid (R08628, EC 4.2.1.170). Catalysed by 3-isopropylmalate/(R)-2-methylmalate dehydratase large subunit: leuC.
- 2-(5'-Methylthio)pentylmalic acid <=> 3-(5'-Methylthio)pentylmalic acid (R08634, EC 4.2.1.170). Catalysed by 3-isopropylmalate/(R)-2-methylmalate dehydratase large subunit: leuC.
- 2-(6'-Methylthio)hexylmalic acid <=> 3-(6'-Methylthio)hexylmalic acid (R08641, EC 4.2.1.170). Catalysed by 3-isopropylmalate/(R)-2-methylmalate dehydratase large subunit: leuC.
- 2-(7'-Methylthio)heptylmalic acid <=> 3-(7'-Methylthio)heptylmalic acid (R08645, EC 4.2.1.170). Catalysed by 3-isopropylmalate/(R)-2-methylmalate dehydratase large subunit: leuC.

This pathway is 2-Oxocarboxylic acid metabolism - Mongoliitalea daihaiensis.
KEGG pathway mda01210
Class: Pathway map

2-Oxocarboxylic acids, also called 2-oxo acids and alpha-keto acids, are the most elementary set of metabolites that includes pyruvate (2-oxopropanoate), 2-oxobutanoate, oxaloacetate (2-oxosuccinate) and 2-oxoglutarate. This diagram illustrates the architecture of chain extension and modification reaction modules for 2-oxocarboxylic acids. The chain extension module RM001 is a tricarboxylic pathway where acetyl-CoA derived carbon is used to extend the chain length by one. The chain modification modules RM002 (including RM032) and RM033, together with a reductive amination step (RC00006 or RC00036), generate basic and branched-chain amino acids, respectively. The modification module RM030 is used in the biosynthesis of glucosinolates, a class of plant secondary metabolites, for conversion to oxime followed by addition of thio-glucose moiety. Furthermore, the chain extension from 2-oxoadipate to 2-oxosuberate is followed by coenzyme B biosynthesis in methonogenic archaea.

## Modules complete in this genome
- Valine/isoleucine biosynthesis, pyruvate => valine / 2-oxobutanoate => isoleucine (M00019)
- Citrate cycle, first carbon oxidation, oxaloacetate => 2-oxoglutarate (M00010)
- Citrate cycle, second carbon oxidation, 2-oxoglutarate => oxaloacetate (M00011)
- Isoleucine biosynthesis, pyruvate => 2-oxobutanoate (M00535)
- Leucine biosynthesis, 2-oxoisovalerate => 2-oxoisocaproate (M00432)
- Pyruvate oxidation, pyruvate => acetyl-CoA (M00307)
